Propanoate metabolism in an organism or community that the file does not name
Subsystem of PR_LR_Cellulose (itsamit/BovineGut), a genome-scale metabolic model of an organism or community that the file does not name. It holds 16 reactions and 18 genes.
The model file names no subsystems; reactions are grouped by the subsystem or pathway that their identifiers have in BiGG, VMH, KEGG or MetaCyc, so a group may be only a fragment of its pathway.

reaction | equation | compartment | EC | gene rule | PMID
(S)-2-Methyl-3-oxopropanoyl-CoA:pyruvate carboxyltransferase | D-methylmalonyl-CoA + Pyruvate <-> Propionyl-CoA + Oxaloacetate | c0lr | 2.1.3.1 | fig|6666666.1104740.peg.1305 | -
Malonyl CoA pyruvate carboxytransferase | Malonyl-CoA + Pyruvate <-> Acetyl-CoA + Oxaloacetate | c0lr | 2.1.3.1 | fig|6666666.1104740.peg.1305 | -
propanoyl CoA formate C propanoyltransferase | 2-Oxobutyrate + CoA <-> Formate + Propionyl-CoA | c0lr | 2.3.1.-, 2.3.1.54 | fig|6666666.1104740.peg.558 | -
propanoyl CoA phosphate propanoyltransferase | Phosphate + Propionyl-CoA <-> Propionyl phosphate + CoA | c0lr | 2.3.1.-, 2.3.1.222, 2.3.1.8 | fig|6666666.1104740.peg.2004 | -
ATP propanoate phosphotransferase | Propionate + ATP <-> ADP + Propionyl phosphate | c0lr | 2.7.2.1, 2.7.2.15 | fig|6666666.1104740.peg.533 or fig|6666666.1104740.peg.1478 | -
3 oxopropanoate NADP plus oxidoreductase CoA malonylating | 3-Oxopropanoate + NADP + CoA <-> NADPH + H+ + Malonyl-CoA | c0lr | 1.2.1.-, 1.2.1.18, 1.2.1.75 | fig|6666666.1104740.peg.1033 | -
(S)-Methylmalonyl-CoA hydrolase | H2O + D-methylmalonyl-CoA <-> Methylmalonate + CoA + H+ | c0lr | 3.1.2.17 | fig|6666666.1104740.peg.554 | -
2-Hydroxybutyrate:NAD+ oxidoreductase | 2-Hydroxybutyrate + NAD <-> NADH + H+ + 2-Oxobutyrate | c0lr | 1.1.1.27 | fig|6666666.1104740.peg.1623 or fig|6666666.1104740.peg.2034 | -
(S)-2-Methyl-3-oxopropanoyl-CoA:pyruvate carboxyltransferase | D-methylmalonyl-CoA + Pyruvate <-> Propionyl-CoA + Oxaloacetate | c0pr | 2.1.3.1 | fig|6666666.670881.peg.652 | -
Malonyl CoA pyruvate carboxytransferase | Pyruvate + Malonyl-CoA <-> Acetyl-CoA + Oxaloacetate | c0pr | 2.1.3.1 | fig|6666666.670881.peg.652 | -
propanoyl CoA formate C propanoyltransferase | 2-Oxobutyrate + CoA <-> Formate + Propionyl-CoA | c0pr | 2.3.1.-, 2.3.1.54 | fig|6666666.670881.peg.1615 or fig|6666666.670881.peg.1312 | -
propanoyl CoA phosphate propanoyltransferase | Phosphate + Propionyl-CoA <-> Propionyl phosphate + CoA | c0pr | 2.3.1.-, 2.3.1.222, 2.3.1.8 | fig|6666666.670881.peg.2371 | -
ATP propanoate phosphotransferase | ATP + Propionate <-> ADP + Propionyl phosphate | c0pr | 2.7.2.1, 2.7.2.15 | fig|6666666.670881.peg.2370 | -
S methylmalonyl CoA carboxy lyase propanoyl CoA forming | H+ + D-methylmalonyl-CoA -> CO2 + Propionyl-CoA | c0pr | 4.1.1.41, 4.1.1.94, 7.2.4.3 | fig|6666666.670881.peg.1733 or fig|6666666.670881.peg.1299 | -
3 oxopropanoate NADP plus oxidoreductase CoA malonylating | 3-Oxopropanoate + NADP + CoA <-> NADPH + H+ + Malonyl-CoA | c0pr | 1.2.1.-, 1.2.1.18, 1.2.1.75 | fig|6666666.670881.peg.47 | -
(2S,3R)-3-Hydroxybutane-1,2,3-tricarboxylate hydro-lyase | Methylisocitrate <-> cis-2-Methylaconitate + H2O | c0pr | 4.2.1.99 | fig|6666666.670881.peg.820 | -